Phosphatidylcholine Biosynthesis PC(16:1(9Z)/20:0) (SMP0080548, PW081564)

Organism: Bos taurus
Category: Metabolic
Propagated by homology from PW015215

Summary:
Phosphatidylcholines (PC) are a class of phospholipids that incorporate a phosphocholine headgroup into a diacylglycerol backbone. They are the most abundant phospholipid in eukaryotic cell membranes and has both structural and signalling roles. In eukaryotes, there exist two phosphatidylcholine biosynthesis pathways: the Kennedy pathway and the methylation pathway. The Kennedy pathway begins with the direct phosphorylation of free choline into phosphocholine followed by conversion into CDP-choline and subsequently phosphatidylcholine. It is the major synthesis route in animals. The methylation pathway involves the 3 successive methylations of phosphatidylethanolamine to form phosphatidylcholine. The first reaction of the Kennedy pathway involves the cytosol-localized enzyme choline/ethanolamine kinase catalyzing the conversion of choline into phosphocholine. Second, choline-phosphate cytidylyltransferase, localized to the endoplasmic reticulum membrane, catalyzes the conversion of phosphocholine to CDP-choline. Last, choline/ethanolaminephosphotransferase catalyzes phosphatidylcholine biosynthesis from CDP-choline. It requires either magnesium or manganese ions as cofactors. A parallel Kennedy pathway forms phosphatidylethanolamine from ethanolamine - the only difference being a different enzyme, ethanolamine-phosphate cytidylyltransferase, catalyzing the second step. Phosphatidylethanolamine is also synthesized from phosphatidylserine in the mitochondrial membrane by phosphatidylserine decarboxylase. Phosphatidylethanolamine funnels into the methylation pathway in which phosphatidylethanolamine N-methyltransferase (PEMT) then catalyzes three sequential N-methylation steps to convert phosphatidylethanolamine to phosphatidylcholine. PEMT uses S-adenosyl-L-methionine as a methyl donor.

Reactions:
1. PS(16:1(9Z)/20:0) => PE(16:1(9Z)/20:0) + Carbon dioxide; catalyst: Phosphatidylserine decarboxylase proenzyme, mitochondrial (PISD)
2. Transport: PE(16:1(9Z)/20:0) [Endoplasmic Reticulum Membrane] => PE(16:1(9Z)/20:0) [Mitochondrial membrane]
3. Transport: PE(16:1(9Z)/20:0) [Mitochondrial Inner Membrane] => PE(16:1(9Z)/20:0) [Mitochondrial membrane]
4. PE(16:1(9Z)/20:0) + S-Adenosylmethionine => S-Adenosylhomocysteine + PE-NMe(16:1(9Z)/20:0); catalyst: Phosphatidylethanolamine N-methyltransferase (PEMT)
5. PE-NMe(16:1(9Z)/20:0) + S-Adenosylmethionine => S-Adenosylhomocysteine + PE-NMe2(16:1(9Z)/20:0); catalyst: Phosphatidylethanolamine N-methyltransferase (PEMT); EC 2.1.1.71
6. PE-NMe2(16:1(9Z)/20:0) + S-Adenosylmethionine => PC(16:1(9Z)/20:0) + S-Adenosylhomocysteine; catalyst: Phosphatidylethanolamine N-methyltransferase (PEMT); EC 2.1.1.71
7. Transport: PC(16:1(9Z)/20:0) [Endoplasmic Reticulum Membrane] => PC(16:1(9Z)/20:0) [Mitochondrial membrane]
8. Ethanolamine + Adenosine triphosphate => Adenosine diphosphate + Hydrogen Ion + O-Phosphoethanolamine; catalyst: Choline kinase alpha (CHKA); EC 2.7.1.82
9. Cytidine triphosphate + O-Phosphoethanolamine => CDP-Ethanolamine + Pyrophosphate; catalyst: Ethanolamine-phosphate cytidylyltransferase (PCYT2); EC 2.7.7.14
10. CDP-Ethanolamine + DG(16:1(9Z)/20:0/0:0) => Cytidine monophosphate + PE(16:1(9Z)/20:0); catalyst: Ethanolaminephosphotransferase 1 (SELENOI)
11. Choline + Adenosine triphosphate => Adenosine diphosphate + Phosphorylcholine; catalyst: Choline kinase alpha (CHKA)
12. Cytidine triphosphate + Phosphorylcholine => CDP-Choline + Pyrophosphate; catalyst: Ethanolamine-phosphate cytidylyltransferase (PCYT2); EC 2.7.7.15
13. DG(16:1(9Z)/20:0/0:0) + CDP-Choline => Cytidine monophosphate + PC(16:1(9Z)/20:0) + Hydrogen Ion; catalyst: Ethanolaminephosphotransferase 1 (SELENOI)

Proteins:
Phosphatidylethanolamine N-methyltransferase (PEMT, Q7YRH6); Phosphatidylserine decarboxylase proenzyme, mitochondrial (PISD, Q58DH2); Ethanolamine-phosphate cytidylyltransferase (PCYT2, Q5EA75); Choline kinase alpha (CHKA, F1MI39); Ethanolaminephosphotransferase 1 (SELENOI, Q17QM4)

Metabolites:
Adenosine diphosphate; Adenosine triphosphate; CDP-Choline; CDP-Ethanolamine; Carbon dioxide; Choline; Cytidine monophosphate; Cytidine triphosphate; DG(16:1(9Z)/20:0/0:0); Ethanolamine; Hydrogen Ion; O-Phosphoethanolamine; PC(16:1(9Z)/20:0); PE(16:1(9Z)/20:0); PE-NMe(16:1(9Z)/20:0); PE-NMe2(16:1(9Z)/20:0); PS(16:1(9Z)/20:0); Phosphorylcholine; Pyrophosphate; S-Adenosylhomocysteine; S-Adenosylmethionine